NAD and NADP cofactor biosynthesis global in Staphylococcus aureus subsp. aureus COL
Subsystem of Staphylococcus aureus subsp. aureus COL SEED model (ModelSEED/ProjectNotebooks), a genome-scale metabolic model of Staphylococcus aureus subsp. aureus COL. It holds 6 reactions and 6 genes.

reaction | equation | compartment | EC | gene rule | PMID
ADPribose ribophosphohydrolase | H2O + ADPribose -> AMP + ribose-5-phosphate | cytosol | 3.6.1.13 | peg.1776 | -
ATP:nicotinamide-nucleotide adenylyltransferase | ATP + Nicotinate ribonucleotide <-> PPi + Deamido-NAD | cytosol | 2.7.7.1 | peg.1483 | -
Deamino-NAD+:ammonia ligase (AMP-forming) | ATP + NH3 + Deamido-NAD -> NAD + PPi + AMP | cytosol | 6.3.1.5 | peg.1941 | -
Nicotinamide amidohydrolase | H2O + Nicotinamide -> NH3 + Niacin | cytosol | 3.5.1.19 | peg.1948 | -
Nicotinate D-ribonucleotide:pyrophosphate phosphoribosyltransferase | PPi + Nicotinate ribonucleotide <-> H+ + PRPP + Niacin | cytosol | 2.4.2.11 | peg.1942 | -
ATP:NAD+ 2'-phosphotransferase | ATP + NAD <-> NADP + ADP | cytosol | 2.7.1.23 | peg.1162 | -

Genes: peg.1776, peg.1483, peg.1948, peg.1942, peg.1941, peg.1162